Cardiolipin Biosynthesis CL(16:0/i-19:0/24:0/24:0) (SMP0209080)

Organism: Homo sapiens
Category: Metabolic

Summary
Cardiolipin (CL) is an important component of the inner mitochondrial membrane where it constitutes about 20% of the total lipid composition. It is essential for the optimal function of numerous enzymes that are involved in mitochondrial energy metabolism (Wikipedia). Cardiolipin biosynthesis occurs mainly in the mitochondria, but there also exists an alternative synthesis route for CDP-diacylglycerol that takes place in the endoplasmic reticulum. This second route may supplement this pathway. All membrane-localized enzymes are coloured dark green in the image. First, dihydroxyacetone phosphate (or glycerone phosphate) from glycolysis is used by the cytosolic enzyme glycerol-3-phosphate dehydrogenase [NAD(+)] to synthesize sn-glycerol 3-phosphate. Second, the mitochondrial outer membrane enzyme glycerol-3-phosphate acyltransferase esterifies an acyl-group to the sn-1 position of sn-glycerol 3-phosphate to form 1-acyl-sn-glycerol 3-phosphate (lysophosphatidic acid or LPA). Third, the enzyme 1-acyl-sn-glycerol-3-phosphate acyltransferase converts LPA into phosphatidic acid (PA or 1,2-diacyl-sn-glycerol 3-phosphate) by esterifying an acyl-group to the sn-2 position of the glycerol backbone. PA is then transferred to the inner mitochondrial membrane to continue cardiolipin synthesis. Fourth, magnesium-dependent phosphatidate cytidylyltransferase catalyzes the conversion of PA into CDP-diacylglycerol. Fifth, CDP-diacylglycerol--glycerol-3-phosphate 3-phosphatidyltransferase synthesizes phosphatidylglycerophosphate (PGP). Sixth, phosphatidylglycerophosphatase and protein-tyrosine phosphatase dephosphorylates PGP to form phosphatidylglycerol (PG). Last, cardiolipin synthase catalyzes the synthesis of cardiolipin by transferring a phosphatidyl group from a second CDP-diacylglycerol to PG. It requires a divalent metal cation cofactor.

Proteins
Glycerol-3-phosphate dehydrogenase [NAD(+)], cytoplasmic (GPD1, P21695); 1-Acyl-sn-glycerol-3-phosphate acyltransferase epsilon (AGPAT5, Q9NUQ2); Phosphatidate cytidylyltransferase 2 (CDS2, O95674); CDP-diacylglycerol--glycerol-3-phosphate 3-phosphatidyltransferase, mitochondrial (PGS1, Q32NB8); Phosphatidylglycerophosphatase and protein-tyrosine phosphatase 1 (PTPMT1, Q8WUK0); Cardiolipin synthase (CRLS1, Q9UJA2); Glycerol-3-phosphate acyltransferase

Genes in the diagram
GPAM

Metabolites
CDP-DG(16:0/i-19:0); CDP-DG(24:0/24:0); Coenzyme A; Cytidine monophosphate; Cytidine triphosphate; Dihydroxyacetone phosphate; Glycerol 3-phosphate; Hydrogen Ion; Isononadecanoyl-CoA; LysoPA(16:0/0:0); NAD; NADH; PA(16:0/i-19:0); PG(16:0/16:0); PGP(16:0/i-19:0); Phosphate; Pyrophosphate; Water

Reactions among these elements
1. Dihydroxyacetone phosphate + NADH => Glycerol 3-phosphate + NAD; catalyst: Glycerol-3-phosphate dehydrogenase [NAD(+)], cytoplasmic (GPD1)

References
PMID 16678169, PMID 21173190, PMID 22409430, PMID 18238778, PMID 16460752, PMID 24549054, PMID 7772607, PMID 14702039, PMID 17974005